Organism: Saccharomyces cerevisiae
Category: Metabolic

## Reactions and transport
1. Hydrogen Ion + Glycerone phosphate + NADPH => NADP + Glycerol 3-phosphate
2. (2E)-Hexadecenoyl-CoA + Glycerol 3-phosphate => Coenzyme A + 1-palmitoylglycerol 3-phosphate; enzyme: Glycerol-3-phosphate O-acyltransferase (GPT2, SCT1)
3. Palmityl-CoA + 1-palmitoylglycerol 3-phosphate => Coenzyme A + PA(15:0/15:1(11Z)); enzyme: oleoyl-CoA: lysophosphatidate acyltransferase (LOA1, ALE1, TGL4, SLC1, TGL5)
4. Transport: PA(15:0/15:1(11Z)) [Mitochondrial Outer Membrane] => PA(15:0/15:1(11Z)) [Inner Membrane]; transporter: Ups1/Mdm35p heterodimer (UPS1, MDM35)
5. Transport: PA(15:0/15:1(11Z)) [Endoplasmic Reticulum] => PA(15:0/15:1(11Z)) [Mitochondrial Outer Membrane]; transporter: ERMES COMPLEX (MMM1, MDM12, MDM10, MDM34)
6. PA(15:0/15:1(11Z)) + Cytidine triphosphate + Hydrogen Ion => CDP-DG(15:0/15:1(11Z)) + Pyrophosphate; enzyme: Phosphatidate cytidylyltransferase (CDS1, TAM41); EC 2.7.7.41
7. CDP-DG(15:0/15:1(11Z)) + Glycerol 3-phosphate => Cytidine monophosphate + Hydrogen Ion + PGP(15:0/15:1(11Z)); enzyme: CDP-diacylglycerol--glycerol-3-phosphate 3-phosphatidyltransferase (PGS1); EC 2.7.8.5
8. Water + PGP(15:0/15:1(11Z)) => PG(15:0/15:1(11Z)) + Phosphate; enzyme: Phosphatidylglycerophosphatase GEP4, mitochondrial (GEP4); EC 3.1.3.27
9. PG(15:0/15:1(11Z)) + CDP-DG(18:1(11Z)/22:0) => Cytidine monophosphate + Hydrogen Ion + CL(15:0/15:1(11Z)/18:1(11Z)/22:0); enzyme: Cardiolipin synthase (CMP-forming) (CRD1); EC 2.7.8.41
10. CL(15:0/15:1(11Z)/18:1(11Z)/22:0) => CL(15:0/15:1(11Z)/18:1(11Z)/22:0) (the change is not specified)
11. CL(15:0/15:1(11Z)/18:1(11Z)/22:0) => 1-MLCL(0:0/16:0/16:0/16:0); enzyme: lipase Cldp1 (CENPK1137D_3078)
12. 1-MLCL(0:0/16:0/16:0/16:0) => 2-MLCL(16:0/16:0/16:0/0:0)
13. 2-MLCL(16:0/16:0/16:0/0:0) => 2-MLCL(16:0/16:0/16:0/0:0) (the change is not specified)
14. 2-MLCL(16:0/16:0/16:0/0:0) => CL(15:0/15:1(11Z)/18:1(11Z)/22:0); enzyme: transacylase Taz1p (CENPK1137D_1833)

## Proteins
Glycerol-3-phosphate O-acyltransferase 2 (GPT2, P36148); Glycerol-3-phosphate O-acyltransferase 1 (SCT1, P32784); acyl-CoA:lyso-phospholipid acyltransferase (ALE1, Q08548); Probable 1-acyl-sn-glycerol-3-phosphate acyltransferase (SLC1, P33333); Lipase 4 (TGL4, P36165); Lysophosphatidic acid:oleoyl-CoA acyltransferase 1 (LOA1, Q06508); Lipase 5 (TGL5, Q12043); CDP-diacylglycerol--glycerol-3-phosphate 3-phosphatidyltransferase (PGS1, P25578); Phosphatidate cytidylyltransferase, mitochondrial (TAM41, P53230); Phosphatidylglycerophosphatase GEP4, mitochondrial (GEP4, P38812); Protein UPS1, mitochondrial (UPS1, Q05776); Mitochondrial distribution and morphology protein 34 (MDM34, P53083); Phosphatidate cytidylyltransferase (CDS1, P38221); Mitochondrial distribution and morphology protein 35 (MDM35, O60200); Maintenance of mitochondrial morphology protein 1 (MMM1, P41800); Mitochondrial distribution and morphology protein 10 (MDM10, P18409); Mitochondrial distribution and morphology protein 12 (MDM12, Q92328); Cardiolipin synthase (CMP-forming) (CRD1, Q07560); lipase Cldp1 (CENPK1137D_3078, N1P9W4); transacylase Taz1p (CENPK1137D_1833, N1NWI7)

## Metabolites
(2E)-Hexadecenoyl-CoA; 1-MLCL(0:0/16:0/16:0/16:0); 1-palmitoylglycerol 3-phosphate; 2-MLCL(16:0/16:0/16:0/0:0); CDP-DG(15:0/15:1(11Z)); CDP-DG(18:1(11Z)/22:0); CL(15:0/15:1(11Z)/18:1(11Z)/22:0); Coenzyme A; Cytidine monophosphate; Cytidine triphosphate; Glycerol 3-phosphate; Glycerone phosphate; Hydrogen Ion; NADP; NADPH; PA(15:0/15:1(11Z)); PG(15:0/15:1(11Z)); PGP(15:0/15:1(11Z)); Palmityl-CoA; Phosphate; Pyrophosphate; Water

## Description
The biosynthesis of cardiolipin (CL) begins in the endoplasmic reticulum. Glycerone phosphate interacts with an NADPH resulting in the release of NADP and glycerol 3-phosphate. Glycerol 3-phosphate reacts with glycerol-3-phosphate O-acyltransferase resulting in the release of 1-acyl-sn-glycerol 3-phosphate (lysophosphatidic acid or LysoPA). The resulting compound reacts with an acyl-CoA via lysophosphatidate acyltransferase, resulting in the release of a phosphatidic acid (PA or 1,2-diacyl-sn-glycerol 3-phosphate). Phosphatidic acid is transported to the mitochondrial outer membrane. Once in, it gets transported into the mitochondrial inner membrane. The phosphatidic acid reacts with cytidine triphosphate through a phosphatidate cytidyltransferase resulting in the release of a CDP-diacylglycerol (CDP-DG). The resulting compound reacts with a glycerol 3-phosphate through a CDP-diacylglycerol-glycerol-3-phosphate 3-phosphatidyltransferase resulting in the release of cytidine monophosphate and phosphatidylglycerophosphate (PGP). PGP reacts with phosphatidylglycerophosphatase GEP4 resulting in the release of phosphatidylglycerol (PG). PG reacts with a CDP-DG through a cardiolipin synthase resulting in the release of CL and cytidine monophosphate. Cardiolipin remodelling begins with the removal of an acyl chain to form 1-monolysocardiolipin (1-MLCL) via the lipase Cld1p. This is followed by the enzyme Taz1p transferring an acyl chain from a phospholipid (e.g. phosphatidylcholine) to reform cardiolipin.

Pathway: Cardiolipin Biosynthesis CL(15:0/15:1(11Z)/18:1(11Z)/22:0) (SMP0010722, PW011580)